Cherry (AsaLap/PlantGEMs): gamma-Hexachlorocyclohexane degradation
Organism: an organism or community that the file does not name
3 reactions and 49 genes.

- 4-Nitrocatechol + Oxygen_c + 3 H+_c => Benzene-1,2,4-triol + Nitrite_c + H2O_c in the cytosol. cytochrome P450, putative (EC 1.14.-.-), encoded by mRNA:PAV02_REGINAg0119561 or mRNA:PAV05_REGINAg0247601 or mRNA:PAV05_REGINAg0247591 or mRNA:PAV05_REGINAg0257401 or mRNA:PAV05_REGINAg0243711 or mRNA:PAV02_REGINAg0116641 or mRNA:PAV06_REGINAg0270191 or mRNA:PAV07_REGINAg0352281 or mRNA:PAV02_REGINAg0100681 or mRNA:000147F_QUIVER_SUBSEQ_1-121747_OBJg0422061 or mRNA:PAV05_REGINAg0257401 or mRNA:PAV01_REGINAg0044371 or mRNA:PAV01_REGINAg0035701 or mRNA:PAV08_REGINAg0367661 or mRNA:PAV05_REGINAg0247601 or mRNA:SCA_240g0408871 or mRNA:PAV03_REGINAg0145811 or mRNA:PAV07_REGINAg0344751 or mRNA:PAV01_REGINAg0038121 or mRNA:PAV01_REGINAg0038061 or mRNA:PAV01_REGINAg0038121 or mRNA:PAV01_REGINAg0038061 or mRNA:PAV01_REGINAg0038121 or mRNA:PAV01_REGINAg0038061 or mRNA:PAV01_REGINAg0038121 or mRNA:PAV01_REGINAg0038121 or mRNA:PAV01_REGINAg0038121 or mRNA:PAV01_REGINAg0038061 or mRNA:PAV01_REGINAg0038121 or mRNA:PAV01_REGINAg0038061 or mRNA:PAV01_REGINAg0038121 or mRNA:PAV01_REGINAg0038061 or mRNA:PAV01_REGINAg0038121 or mRNA:PAV01_REGINAg0038061 or mRNA:PAV01_REGINAg0038121 or mRNA:PAV01_REGINAg0038061 or mRNA:PAV03_REGINAg0175151 or mRNA:PAV01_REGINAg0038121 or mRNA:PAV05_REGINAg0251741 or mRNA:PAV07_REGINAg0338941 or mRNA:PAV05_REGINAg0258891 or mRNA:PAV05_REGINAg0258681 or mRNA:PAV05_REGINAg0258881 or mRNA:PAV01_REGINAg0056951 or mRNA:PAV01_REGINAg0056931 or mRNA:PAV01_REGINAg0056881 or mRNA:PAV01_REGINAg0056941 or mRNA:PAV01_REGINAg0056801 or mRNA:PAV07_REGINAg0344951 or mRNA:PAV08_REGINAg0375741 or mRNA:PAV07_REGINAg0344751 or mRNA:PAV03_REGINAg0145811 or mRNA:PAV06_REGINAg0296981 or mRNA:PAV06_REGINAg0297111 or mRNA:PAV06_REGINAg0296881 or mRNA:PAV06_REGINAg0296981 or mRNA:PAV01_REGINAg0062261 or mRNA:PAV06_REGINAg0297111 or mRNA:PAV01_REGINAg0062241 or mRNA:PAV06_REGINAg0296881 or mRNA:PAV06_REGINAg0296981 or mRNA:PAV06_REGINAg0297111 or mRNA:PAV06_REGINAg0296881 or mRNA:PAV06_REGINAg0296981 or mRNA:PAV01_REGINAg0062111 or mRNA:PAV01_REGINAg0062261 or mRNA:PAV06_REGINAg0297111 or mRNA:PAV01_REGINAg0061951 or mRNA:PAV06_REGINAg0296881 or mRNA:PAV06_REGINAg0296981 or mRNA:PAV01_REGINAg0062261 or mRNA:PAV06_REGINAg0297111 or mRNA:PAV01_REGINAg0061951 or mRNA:PAV01_REGINAg0062081 or mRNA:PAV06_REGINAg0296881 or mRNA:PAV06_REGINAg0296981 or mRNA:PAV06_REGINAg0297111 or mRNA:PAV06_REGINAg0296881 or mRNA:PAV06_REGINAg0296981 or mRNA:PAV06_REGINAg0297111 or mRNA:PAV06_REGINAg0296981 or mRNA:PAV06_REGINAg0296881 or mRNA:PAV06_REGINAg0297111 or mRNA:PAV06_REGINAg0296981 or mRNA:PAV06_REGINAg0296881 or mRNA:PAV06_REGINAg0297111 or mRNA:PAV07_REGINAg0344951 or mRNA:PAV08_REGINAg0375741 or mRNA:000235F_QUIVER_SUBSEQ_1-227049_OBJg0429501 or mRNA:000235F_QUIVER_SUBSEQ_1-227049_OBJg0429501 or mRNA:PAV02_REGINAg0127621 or mRNA:PAV08_REGINAg0367661 or mRNA:PAV05_REGINAg0257401 or mRNA:PAV05_REGINAg0247601 or mRNA:PAV01_REGINAg0051551 or mRNA:PAV01_REGINAg0038001 or mRNA:PAV01_REGINAg0038211 or mRNA:PAV01_REGINAg0038121 or mRNA:PAV06_REGINAg0296931 or mRNA:PAV01_REGINAg0062081 or mRNA:PAV06_REGINAg0297111 or mRNA:PAV03_REGINAg0175151 or mRNA:PAV07_REGINAg0350551 or mRNA:PAV06_REGINAg0296981 or mRNA:PAV06_REGINAg0296881 or mRNA:PAV06_REGINAg0297111 or mRNA:PAV01_REGINAg0038121 or mRNA:PAV01_REGINAg0038061 or mRNA:PAV06_REGINAg0270191 or mRNA:PAV05_REGINAg0243711 or mRNA:PAV02_REGINAg0116641.
- Benzene-1,2,4-triol => 2-Hydroxy-1,4-benzoquinone in the cytosol. ketose-bisphosphate aldolase class-II family protein (EC 1.1.-.-), encoded by mRNA:PAV05_REGINAg0261331 or mRNA:PAV06_REGINAg0317311 or mRNA:PAV04_REGINAg0185571.
- 2-Hydroxy-1,4-benzoquinone => p-Benzoquinone + H2O_c in the cytosol. ketose-bisphosphate aldolase class-II family protein (EC 1.1.-.-), encoded by mRNA:PAV05_REGINAg0261331 or mRNA:PAV06_REGINAg0317311 or mRNA:PAV04_REGINAg0185571.

Genes: mRNA:PAV02_REGINAg0119561, mRNA:PAV05_REGINAg0247601, mRNA:PAV05_REGINAg0247591, mRNA:PAV05_REGINAg0257401, mRNA:PAV05_REGINAg0243711, mRNA:PAV02_REGINAg0116641, mRNA:PAV06_REGINAg0270191, mRNA:PAV07_REGINAg0352281, mRNA:PAV02_REGINAg0100681, mRNA:000147F_QUIVER_SUBSEQ_1-121747_OBJg0422061, mRNA:PAV01_REGINAg0044371, mRNA:PAV01_REGINAg0035701, mRNA:PAV08_REGINAg0367661, mRNA:SCA_240g0408871, mRNA:PAV03_REGINAg0145811, mRNA:PAV07_REGINAg0344751, mRNA:PAV01_REGINAg0038121, mRNA:PAV01_REGINAg0038061, mRNA:PAV03_REGINAg0175151, mRNA:PAV05_REGINAg0251741, mRNA:PAV07_REGINAg0338941, mRNA:PAV05_REGINAg0258891, mRNA:PAV05_REGINAg0258681, mRNA:PAV05_REGINAg0258881, mRNA:PAV01_REGINAg0056951, mRNA:PAV01_REGINAg0056931, mRNA:PAV01_REGINAg0056881, mRNA:PAV01_REGINAg0056941, mRNA:PAV01_REGINAg0056801, mRNA:PAV07_REGINAg0344951, mRNA:PAV08_REGINAg0375741, mRNA:PAV06_REGINAg0296981, mRNA:PAV06_REGINAg0297111, mRNA:PAV06_REGINAg0296881, mRNA:PAV01_REGINAg0062261, mRNA:PAV01_REGINAg0062241, mRNA:PAV01_REGINAg0062111, mRNA:PAV01_REGINAg0061951, mRNA:PAV01_REGINAg0062081, mRNA:000235F_QUIVER_SUBSEQ_1-227049_OBJg0429501, mRNA:PAV02_REGINAg0127621, mRNA:PAV01_REGINAg0051551, mRNA:PAV01_REGINAg0038001, mRNA:PAV01_REGINAg0038211, mRNA:PAV06_REGINAg0296931, mRNA:PAV07_REGINAg0350551, mRNA:PAV05_REGINAg0261331, mRNA:PAV06_REGINAg0317311, mRNA:PAV04_REGINAg0185571